One subsystem of SRR9205822.asm1 (Gibbons-Lab/2021_microbiome_course_data), a genome-scale metabolic model of an organism or community that the file does not name: 5 reactions and 3 genes.
The model file names no subsystems; reactions are grouped by the subsystem or pathway that their identifiers have in BiGG, VMH, KEGG or MetaCyc, so a group may be only a fragment of its pathway.

1. Arabinose reductase, EC 1.1.1.2, 1.1.1.21
   L-Arabinose + H+ + NADPH <=> L Arabinitol + NADP+  (cytosol)
   Genes: k141_59_12

2. Glyoxalate carboligase, EC 4.1.1.47
   2 Glyoxylate + H+ => 2 Hydroxy 3 oxopropanoate + CO2  (cytosol)
   Genes: k141_8_43

3. 2 hydroxy 3 oxopropionate reductase  NAD, EC 1.1.1.60
   (R)-Glycerate + NAD+ <=> 2 Hydroxy 3 oxopropanoate + H+ + NADH  (cytosol)

4. B phosphoglucomutase, EC 5.4.2.6
   Beta D glucose 6 phosphate <=> Beta D Glucose 1 phosphate  (cytosol)

5. Succinate dehydrogenase
   FADH2 [cytosol] + 2 H+ [extracellular space] + Menaquinone 7 [cytosol] => FAD [cytosol] + 2 H+ [cytosol] + Menaquinol 7 [cytosol]
   Genes: k141_83_17

Subsystem: Carbohydrates and related molecules